Sphingolipid metabolism in Saccharomyces cerevisiae S288C
Subsystem of The Consensus Genome-Scale Metabolic Model of Yeast (hongzhonglu/digital_cell_course), a genome-scale metabolic model of Saccharomyces cerevisiae S288C. It holds 12 reactions and 4 genes.

reaction | equation | compartment | EC | gene rule | PMID
r_0041: 3-dehydrosphinganine reductase | 3-ketosphinganine + H+ + NADPH → NADP(+) + sphinganine | endoplasmic reticulum | 1.1.1.102 | TSC10 | 18296751, 9804843
r_0922: phytosphingosine synthesis | H+ + NADPH + oxygen + sphinganine → H2O + NADP(+) + phytosphingosine | endoplasmic reticulum | 1.-.-.- | SUR2 | 18296751, 9368039
r_0259: ceramide-1 hydroxylase (24C) | ceramide-1 (C24) + H+ + NADPH + oxygen → ceramide-2 (C24) + H2O + NADP(+) | endoplasmic reticulum | 1.-.-.- | SUR2 | 18296751, 9368039
r_0267: ceramide-3 synthase (24C) | ceramide-2 (C24) + H+ + NADPH + oxygen → ceramide-3 (C24) + H2O + NADP(+) | endoplasmic reticulum | 1.-.-.- | SCS7 | 18296751, 9368039
r_0269: ceramide-4 synthase (24C) | ceramide-3 (C24) + H+ + NADPH + oxygen → ceramide-4 (C24) + H2O + NADP(+) | endoplasmic reticulum | 1.-.-.- | SCS7 | 18296751, 9368039
r_0260: ceramide-1 hydroxylase (24C) | ceramide-1 (C24) + H+ + NADPH + oxygen → ceramide-2' (C24) + H2O + NADP(+) | endoplasmic reticulum | 1.-.-.- | SCS7 | 18296751, 9368039
r_0261: ceramide-1 hydroxylase (26C) | ceramide-1 (C26) + H+ + NADPH + oxygen → ceramide-2 (C26) + H2O + NADP(+) | endoplasmic reticulum | 1.-.-.- | SUR2 | 18296751, 9368039
r_0268: ceramide-3 synthase (26C) | ceramide-2 (C26) + H+ + NADPH + oxygen → ceramide-3 (C26) + H2O + NADP(+) | endoplasmic reticulum | 1.-.-.- | SCS7 | 18296751, 9368039
r_0270: ceramide-4 synthase (26C) | ceramide-3 (C26) + H+ + NADPH + oxygen → ceramide-4 (C26) + H2O + NADP(+) | endoplasmic reticulum | 1.-.-.- | SCS7 | 18296751, 9368039
r_0262: ceramide-1 hydroxylase (26C) | ceramide-1 (C26) + H+ + NADPH + oxygen → ceramide-2' (C26) + H2O + NADP(+) | endoplasmic reticulum | 1.-.-.- | SCS7 | 18296751, 9368039
r_0921: Phytosphingosine phosphate lyase | phytosphingosine 1-phosphate → 2-hydroxyhexadecanal + O-phosphoethanolamine | endoplasmic reticulum | 4.1.2.27 | DPL1 | 18296751, 9334171
r_1003: sphinganine phosphate lyase | sphinganine 1-phosphate → hexadecanal + O-phosphoethanolamine | endoplasmic reticulum | 4.1.2.27 | DPL1 | 18296751, 9334171